One subsystem of Path2Models BMID000000140547, a genome-scale metabolic model of Prosthecochloris aestuarii (strain DSM 271 / SK 413): 25 reactions and 51 genes.
The model assigns no subsystems; reactions are grouped by the KEGG pathway of their KEGG reaction, so a group may be only a fragment of its pathway. Arrows are two-way because the pipeline did not curate directions.

1. Succinate:CoA ligase (ADP-forming), EC 6.2.1.4, 6.2.1.5
   ADP + phosphate + succinyl-CoA(5-) <-> CoA + succinate(2-) + ATP  (intracellular)
   Genes: Paes_0403 or Paes_0607

2. Succinate:(acceptor) oxidoreductase, EC 1.3.5.1, 1.3.99.1
   H(+) + succinate(2-) + FAD <-> H(+) + FADH2 + fumarate(2-)  (intracellular)
   Genes: Paes_0248 or Paes_0249 or Paes_0762 or Paes_2255 or Paes_2256 or Paes_2257

3. (S)-malate hydro-lyase (fumarate-forming), EC 4.2.1.2
   H2O + fumarate(2-) <-> (S)-malate  (intracellular)
   Genes: Paes_0904 or MetaCyc_GHUT_939_MONOMER

4. (S)-malate:NAD+ oxidoreductase, EC 1.1.1.299, 1.1.1.37, 1.1.1.38
   H(+) + NADH(2-) + oxaloacetate <-> NAD(+) + (S)-malate  (intracellular)
   Genes: Paes_1603 or MetaCyc_GHUT_1471_MONOMER

5. succinyl-CoA:malate CoA-transferase, EC 2.8.3.-
   succinyl-CoA(5-) + (S)-malate <-> (S)-malyl-CoA + succinate(2-)  (intracellular)
   Genes: Paes_0403 or Paes_0607

6. 5-methyltetrahydrofolate:NAD+ oxidoreductase, EC 1.5.1.20
   H(+) + NADH(2-) + (6R)-5,10-methylenetetrahydrofolate <-> 5-methyltetrahydrofolate(2-) + NAD(+)  (intracellular)
   Genes: Paes_1498 or MetaCyc_GHUT_1541_MONOMER

7. isocitrate hydro-lyase (cis-aconitate-forming), EC 4.2.1.3
   H2O + cis-aconitate(3-) <-> isocitrate(3-)  (intracellular)
   Genes: Paes_0695 or Paes_2215

8. Isocitrate:NADP+ oxidoreductase (decarboxylating), EC 1.1.1.42
   CO(2) + 2-oxoglutarate + NADPH <-> NADP(+) + isocitrate(3-)  (intracellular)
   Genes: Paes_1677

9. 5,10-methylenetetrahydrofolate:NADP+ oxidoreductase, EC 1.5.1.5
   (6R)-5,10-methylenetetrahydrofolate + NADP(+) <-> (6R)-5,10-methenyltetrahydrofolate + NADPH  (intracellular)
   Genes: Paes_1178 or MetaCyc_GHUT_1215_MONOMER

10. 5,10-Methenyltetrahydrofolate 5-hydrolase (decyclizing), EC 3.5.4.9, 6.3.4.3
   H2O + (6R)-5,10-methenyltetrahydrofolate <-> H(+) + 10-formyltetrahydrofolate(2-)  (intracellular)
   Genes: Paes_1178 or MetaCyc_GHUT_1215_MONOMER

11. Formate:tetrahydrofolate ligase (ADP-forming), EC 3.5.4.9, 6.3.4.3
   ATP + formate + (6S)-5,6,7,8-tetrahydrofolate <-> 10-formyltetrahydrofolate(2-) + ADP + phosphate  (intracellular)
   Genes: Paes_1700 or Paes_1701 or Paes_2331 or MetaCyc_GHUT_1215_MONOMER

12. citrate hydro-lyase (cis-aconitate-forming), EC 4.2.1.3, 4.2.1.4
   H2O + cis-aconitate(3-) <-> citrate  (intracellular)
   Genes: Paes_0695 or Paes_2215 or MetaCyc_GHUT_715_MONOMER or MetaCyc_GHUT_2264_MONOMER

13. acetyl-CoA:oxaloacetate C-acetyltransferase [(pro-S)-carboxymethyl-forming, ADP-phosphorylating], EC 2.3.3.8, 4.1.3.6
   CoA + citrate + ATP <-> acetyl-CoA(4-) + oxaloacetate + ADP + phosphate  (intracellular)
   Genes: Paes_1089 or Paes_1090 or Paes_1870 or Paes_0970 or MetaCyc_GHUT_1127_MONOMER

14. Acetate:CoA ligase (AMP-forming), EC 6.2.1.1
   diphosphate(3-) + AMP + acetyl-CoA(4-) <-> CoA + acetate + ATP  (intracellular)
   Genes: Paes_0504 or MetaCyc_GHUT_521_MONOMER

15. ATP:acetate phosphotransferase, EC 2.7.2.1, 2.7.2.15
   acetyl phosphate(2-) + ADP <-> acetate + ATP  (intracellular)
   Genes: Paes_1621 or MetaCyc_GHUT_1666_MONOMER

16. Acetyl-CoA:carbon-dioxide ligase (ADP-forming), EC 6.4.1.2
   H(+) + malonyl-CoA(5-) + ADP + phosphate <-> acetyl-CoA(4-) + ATP + bicarbonate  (intracellular)
   Genes: Paes_0290 or Paes_0291 or Paes_0294 or Paes_1839

17. Pyruvate:carbon-dioxide ligase (ADP-forming), EC 6.4.1.1
   pyruvate + ATP + bicarbonate <-> H(+) + oxaloacetate + ADP + phosphate  (intracellular)
   Genes: Paes_0916 or Paes_0917

18. phosphate:oxaloacetate carboxy-lyase (adding phosphate;phosphoenolpyruvate-forming), EC 4.1.1.31
   H(+) + oxaloacetate + phosphate <-> CO(2) + H2O + phosphoenolpyruvate  (intracellular)
   Genes: Paes_0052

19. 2-oxoglutarate:ferredoxin oxidoreductase (decarboxylating), EC 1.2.7.3
   2 H(+) + CO(2) + 2 reduced ferredoxin + succinyl-CoA(5-) <-> CoA + 2 oxidized ferredoxin + 2-oxoglutarate  (intracellular)
   Genes: Paes_0295 or Paes_0296 or Paes_1454 or Paes_1455 or Paes_1439

20. pyruvate:ferredoxin 2-oxidoreductase (CoA-acetylating), EC 1.2.7.-, 1.2.7.1
   H(+) + CO(2) + reduced ferredoxin + acetyl-CoA(4-) <-> CoA + oxidized ferredoxin + pyruvate  (intracellular)
   Genes: Paes_0531 or Paes_1439 or MetaCyc_GHUT_1495_MONOMER

21. ATP:pyruvate,phosphate phosphotransferase, EC 2.7.9.1
   pyruvate + ATP + phosphate <-> H(+) + diphosphate(3-) + AMP + phosphoenolpyruvate  (intracellular)
   Genes: Paes_0479 or MetaCyc_GHUT_496_MONOMER

22. ATP:pyruvate,water phosphotransferase, EC 2.7.9.2
   H2O + pyruvate + ATP <-> 2 H(+) + AMP + phosphoenolpyruvate + phosphate  (intracellular)
   Genes: MetaCyc_GHUT_496_MONOMER

23. acetyl-CoA:phosphate acetyltransferase, EC 2.3.1.8
   CoA + acetyl phosphate(2-) <-> acetyl-CoA(4-) + phosphate  (intracellular)

24. (R)-Methylmalonyl-CoA CoA-carbonylmutase, EC 5.4.99.2
   succinyl-CoA(5-) <-> (R)-methylmalonyl-CoA(5-)  (intracellular)
   Genes: Paes_0875

25. Methylmalonyl-CoA epimerase, EC 5.1.99.1
   (R)-methylmalonyl-CoA(5-) <-> (S)-methylmalonyl-CoA(5-)  (intracellular)
   Genes: Paes_0877

Genes: Paes_0504, MetaCyc_GHUT_521_MONOMER, Paes_0295, Paes_0296, Paes_1454, Paes_1455, Paes_1439, Paes_0403, Paes_0607, Paes_1089, Paes_1090, Paes_1870, Paes_0970, MetaCyc_GHUT_1127_MONOMER, Paes_0904, MetaCyc_GHUT_939_MONOMER, Paes_0695, Paes_2215, MetaCyc_GHUT_715_MONOMER, MetaCyc_GHUT_2264_MONOMER, Paes_1603, MetaCyc_GHUT_1471_MONOMER, Paes_0916, Paes_0917, Paes_0875, Paes_0877, Paes_1621, MetaCyc_GHUT_1666_MONOMER, Paes_1677, Paes_0479, MetaCyc_GHUT_496_MONOMER, Paes_0290, Paes_0291, Paes_0294, Paes_1839, Paes_0248, Paes_0249, Paes_0762, Paes_2255, Paes_2256, Paes_2257, Paes_1498, MetaCyc_GHUT_1541_MONOMER, Paes_1178, MetaCyc_GHUT_1215_MONOMER, Paes_0531, MetaCyc_GHUT_1495_MONOMER, Paes_1700, Paes_1701, Paes_2331, Paes_0052

Subsystem: Carbon fixation pathways in prokaryotes